selenate reduction in an organism or community that the file does not name
Subsystem of Oscillatoria-nigro-viridis (paromita98/RECONSTRUCTION-OF-GENOME-SCALE-METABOLIC-MODEL), a genome-scale metabolic model of an organism or community that the file does not name. It holds 3 reactions and 1 gene.

- ATP + Sulfate ⇌ PPi + APS in the cytosol. ATP:sulfate adenylyltransferase (EC 2.7.7.4), encoded by NC_019729_1_4205112_4203982.
- 2 GSH + APS → H+ + Oxidized glutathione + AMP + Sulfite in the cytosol. AMP,sulfite:glutathione-disulfide oxidoreductase (adenosine-5'-phosphosulfate-forming) (EC 1.8.4.9), no gene assigned.
- ATP + Selenate → PPi + H+ + Adenylylselenate in the cytosol. ATP:selenate adenylyltransferase (EC 2.7.7.4), encoded by NC_019729_1_4205112_4203982.